Naphthalene degradation in an organism or community that the file does not name
Subsystem of iCTH754 (maranasgroup/iCTH669), a genome-scale metabolic model of an organism or community that the file does not name. It holds 6 reactions and 4 genes.
The model file names no subsystems; reactions are grouped by the subsystem or pathway that their identifiers have in BiGG, VMH, KEGG or MetaCyc, so a group may be only a fragment of its pathway.

1. Naphthyl-2-hydroxymethylsuccinyl-CoA hydratase, EC 4.2.1.-
   Naphthyl-2-methylene-succinyl-CoA + H2O_c <-> Naphthyl-2-hydroxymethyl-succinyl CoA  (cytosol)
   Genes: CLO1313_RS15230_CDS_1 or CLO1313_RS01215_CDS_1 or CLO1313_RS14765_CDS_1
   KEGG R06906

2. 2-hydroxy-3-methylbenzalpyruvate hydratase-aldolase, EC 4.2.1.-
   2-Hydroxy-3-methylbenzalpyruvate + H2O_c -> 3-Methylsalicylaldehyde + Pyruvate_c  (cytosol)
   Genes: CLO1313_RS15230_CDS_1 or CLO1313_RS01215_CDS_1 or CLO1313_RS14765_CDS_1
   KEGG R06913

3. 1-hydroxymethylnaphthalene:NAD+ oxidoreductase, EC 1.1.1.1
   1-Naphthalenemethanol + NAD_c <-> 1-Naphthaldehyde + H plus c + NADH_c  (cytosol)
   Genes: CLO1313_RS09095_CDS_1
   KEGG R06917; MetaNetX MNXR16994

4. (2-naphthyl)methanol:NAD+ oxidoreductase, EC 1.1.1.1
   (2-Naphthyl)methanol + NAD_c <-> 2-Naphthaldehyde + H plus c + NADH_c  (cytosol)
   Genes: CLO1313_RS09095_CDS_1
   KEGG R06927; MetaNetX MNXR12173

5. 2-hydroxy-3-carboxy-benzalpyruvate hydratase-aldolase, EC 4.2.1.-
   2-Hydroxy-3-carboxybenzalpyruvate + H2O_c -> 3-Formylsalicylic acid + Pyruvate_c  (cytosol)
   Genes: CLO1313_RS15230_CDS_1 or CLO1313_RS01215_CDS_1 or CLO1313_RS14765_CDS_1
   KEGG R06923

6. 2-hydroxy-4-hydroxymethylbenzalpyruvate hydratase-aldolase, EC 4.2.1.-
   2-Hydroxy-4-hydroxymethylbenzalpyruvate + H2O_c -> 4-Hydroxymethylsalicylaldehyde + Pyruvate_c  (cytosol)
   Genes: CLO1313_RS15230_CDS_1 or CLO1313_RS01215_CDS_1 or CLO1313_RS14765_CDS_1
   KEGG R06934

Genes: CLO1313_RS15230_CDS_1, CLO1313_RS01215_CDS_1, CLO1313_RS14765_CDS_1, CLO1313_RS09095_CDS_1